# One carbon pool by folate - Vibrio parahaemolyticus O1:Kuk FDA_R31
KEGG pathway vpf00670
Organism: Vibrio parahaemolyticus O1:Kuk FDA_R31 (Prokaryotes > Bacteria > other Gammaproteobacteria > Vibrio)
Projected from a reference pathway through KEGG orthologs, so not all of it need apply to this organism.
Class: Metabolism > Metabolism of cofactors and vitamins

## C1-unit interconversion, prokaryotes (module M00140, complete in this genome)
1) Tetrahydrofolate <=> 5,10-Methylenetetrahydrofolate. 5,10-Methylenetetrahydrofolate + Glycine + H2O <=> Tetrahydrofolate + L-Serine (R00945, EC 2.1.2.1). Catalysed by glycine hydroxymethyltransferase: glyA (M634_05485), M634_21985.
2) 5,10-Methylenetetrahydrofolate <=> 5,10-Methenyltetrahydrofolate. 5,10-Methylenetetrahydrofolate + NADP+ <=> 5,10-Methenyltetrahydrofolate + NADPH (R01220, EC 1.5.1.5). Catalysed by methylenetetrahydrofolate dehydrogenase (NADP+) / methenyltetrahydrofolate cyclohydrolase: M634_06400.
3) 5,10-Methenyltetrahydrofolate <=> 10-Formyltetrahydrofolate. 5,10-Methenyltetrahydrofolate + H2O <=> 10-Formyltetrahydrofolate + H+ (R01655, EC 3.5.4.9). Catalysed by methylenetetrahydrofolate dehydrogenase (NADP+) / methenyltetrahydrofolate cyclohydrolase: M634_06400.
4) 10-Formyltetrahydrofolate <=> Tetrahydrofolate. Tetrahydrofolate + Formate + ATP <=> ADP + Orthophosphate + 10-Formyltetrahydrofolate (R00943, EC 6.3.4.3). Catalysed by formate--tetrahydrofolate ligase: M634_22135.

## Further reactions
5-Methyltetrahydrofolate <=> Tetrahydrofolate. 5-Methyltetrahydrofolate + L-Homocysteine <=> Tetrahydrofolate + L-Methionine (R00946, EC 2.1.1.13). Catalysed by 5-methyltetrahydrofolate--homocysteine methyltransferase: metH (M634_16120).
Tetrahydrofolate <=> 5,10-Methylenetetrahydrofolate. [Protein]-S8-aminomethyldihydrolipoyllysine + Tetrahydrofolate <=> Dihydrolipoylprotein + 5,10-Methylenetetrahydrofolate + Ammonia (R04125, EC 2.1.2.10). Catalysed by glycine cleavage system T protein (aminomethyltransferase): gcvT (M634_21995).
5,10-Methylenetetrahydrofolate <=> Dihydrofolate. dUMP + 5,10-Methylenetetrahydrofolate <=> Dihydrofolate + dTMP (R02101, EC 2.1.1.45). Catalysed by thymidylate synthase: M634_04505.
Dihydrofolate <=> Tetrahydrofolate. Tetrahydrofolate + NAD+ <=> Dihydrofolate + NADH + H+ (R00936, EC 1.5.1.3). Catalysed by dihydrofolate reductase: M634_03645.
Dihydrofolate <=> Tetrahydrofolate. Tetrahydrofolate + NADP+ <=> Dihydrofolate + NADPH + H+ (R00939, EC 1.5.1.3). Catalysed by dihydrofolate reductase: M634_03645.
5,10-Methylenetetrahydrofolate => 5-Methyltetrahydrofolate. 5-Methyltetrahydrofolate + NAD+ <=> 5,10-Methylenetetrahydrofolate + NADH + H+ (R07168, EC 1.5.1.54). Catalysed by methylenetetrahydrofolate reductase (NADH): metF (M634_00295).
5,10-Methenyltetrahydrofolate => Folinic acid. Folinic acid <=> 5,10-Methenyltetrahydrofolate + H2O (R02300, EC 2.1.2.10). Catalysed by glycine cleavage system T protein (aminomethyltransferase): gcvT.
Folinic acid => 5,10-Methenyltetrahydrofolate. ATP + Folinic acid + H+ <=> ADP + Orthophosphate + 5,10-Methenyltetrahydrofolate (R02301, EC 6.3.3.2). Catalysed by 5-formyltetrahydrofolate cyclo-ligase: M634_15365.
5,10-Methenyltetrahydrofolate => Tetrahydrofolate. 5'-Phosphoribosylglycinamide + 5,10-Methenyltetrahydrofolate + H2O <=> 5'-Phosphoribosyl-N-formylglycinamide + Tetrahydrofolate (R04326, EC 2.1.2.2). Catalysed by phosphoribosylglycinamide formyltransferase 1: purN (M634_13825).
10-Formyltetrahydrofolate => Tetrahydrofolate. 10-Formyltetrahydrofolate + H2O <=> Formate + Tetrahydrofolate (R00944, EC 3.5.1.10). Catalysed by formyltetrahydrofolate deformylase: M634_06325.
10-Formyltetrahydrofolate => Tetrahydrofolate. L-Methionyl-tRNA + 10-Formyltetrahydrofolate <=> Tetrahydrofolate + N-Formylmethionyl-tRNA (R03940, EC 2.1.2.9). Catalysed by methionyl-tRNA formyltransferase: fmt (M634_02065).
10-Formyltetrahydrofolate <=> Tetrahydrofolate. 10-Formyltetrahydrofolate + 5'-Phosphoribosylglycinamide <=> Tetrahydrofolate + 5'-Phosphoribosyl-N-formylglycinamide (R04325, EC 2.1.2.2). Catalysed by phosphoribosylglycinamide formyltransferase 1: purN.
10-Formyltetrahydrofolate <=> Tetrahydrofolate. 10-Formyltetrahydrofolate + 1-(5'-Phosphoribosyl)-5-amino-4-imidazolecarboxamide <=> Tetrahydrofolate + 1-(5'-Phosphoribosyl)-5-formamido-4-imidazolecarboxamide (R04560, EC 2.1.2.3). Catalysed by phosphoribosylaminoimidazolecarboxamide formyltransferase / IMP cyclohydrolase: purH (M634_01010).
Folate => Tetrahydrofolate. Tetrahydrofolate + 2 NAD+ <=> Folate + 2 NADH + 2 H+ (R00937, EC 1.5.1.3). Catalysed by dihydrofolate reductase: M634_03645.
Folate => Tetrahydrofolate. Tetrahydrofolate + 2 NADP+ <=> Folate + 2 NADPH + 2 H+ (R00940, EC 1.5.1.3). Catalysed by dihydrofolate reductase: M634_03645.
Folate <=> Dihydrofolate. Dihydrofolate + NAD+ <=> Folate + NADH + H+ (R02235, EC 1.5.1.3). Catalysed by dihydrofolate reductase: M634_03645.
Folate <=> Dihydrofolate. Dihydrofolate + NADP+ <=> Folate + NADPH + H+ (R02236, EC 1.5.1.3). Catalysed by dihydrofolate reductase: M634_03645.

## Modules complete in this genome
Tetrahydrofolate biosynthesis, GTP => THF (M00126)
C1-unit interconversion, prokaryotes (M00140)
Betaine biosynthesis, choline => betaine (M00555)
Glycine cleavage system (M00621)
